L-tryptophan degradation V (side chain pathway) in Hyphomicrobium nitrativorans
Subsystem of Hyphomicrobium-nitrativorans (paromita98/RECONSTRUCTION-OF-GENOME-SCALE-METABOLIC-MODEL), a genome-scale metabolic model of Hyphomicrobium nitrativorans. It holds 46 reactions and 11 genes.

1. Ethanol:NAD+ oxidoreductase, EC 1.1.1.1
   NAD + Ethanol ⇌ H+ + NADH + Acetaldehyde  (cytosol)

2. Acetaldehyde:NAD+ oxidoreductase, EC 1.2.1.3, 1.1.1.70
   H2O + NAD + Acetaldehyde → 2 H+ + NADH + Acetate  (cytosol)
   Genes: NC_022997_1_1481145_1479736 or NC_022997_1_2173845_2172439 or NC_022997_1_2432371_2430950 or NC_022997_1_2652127_2653641

3. Acetaldehyde:NADP+ oxidoreductase, EC 1.2.1.4
   H2O + NADP + Acetaldehyde → 2 H+ + NADPH + Acetate  (cytosol)
   Genes: NC_022997_1_1481154_1479730 or NC_022997_1_2173854_2172439 or NC_022997_1_2652121_2653641

4. 3-aminopropanal:NAD+ oxidoreductase, EC 1.2.1.3, 1.1.1.70
   2 H+ + NADH + beta-Alanine ⇌ H2O + NAD + 3-Aminopropanal  (cytosol)
   Genes: NC_022997_1_1481145_1479736 or NC_022997_1_2173845_2172439 or NC_022997_1_2432371_2430950 or NC_022997_1_2652127_2653641

5. Glycerol:NAD+ oxidoreductase, EC 1.1.1.1
   NAD + Glycerol ⇌ H+ + NADH + D-Glyceraldehyde  (cytosol)

6. Retinol:NAD+ oxidoreductase, EC 1.1.1.105
   NAD + Retinol ⇌ H+ + NADH + Retinal  (cytosol)
   Genes: NC_022997_1_3631641_3630841

7. Propane-1,3-diol:NAD+ 1-oxidoreductase, EC 1.1.1.1
   H+ + NADH + Propanal ⇌ NAD + Optal  (cytosol)

8. Phenylethylalcohol:NAD+ oxidoreductase, EC 1.1.1.1
   NAD + 2-phenylethanol ⇌ H+ + NADH + alpha-Tolualdehyde  (cytosol)

9. Phenylacetaldehyde:NAD+ oxidoreductase, EC 1.2.1.5
   H2O + NAD + alpha-Tolualdehyde ⇌ H+ + NADH + PACT  (cytosol)
   Genes: NC_022997_1_1481145_1479727 or NC_022997_1_2173845_2172439 or NC_022997_1_2432371_2430950 or NC_022997_1_2652127_2653641

10. Aldehyde:NADP+ oxidoreductase, EC 1.2.1.5
   H2O + NADP + alpha-Tolualdehyde ⇌ H+ + NADPH + PACT  (cytosol)
   Genes: NC_022997_1_1481187_1479733 or NC_022997_1_2173854_2172439 or NC_022997_1_2432371_2430950 or NC_022997_1_2652127_2653641

11. 3,4-Dihydroxyphenylacetaldehyde:NAD+ oxidoreductase, EC 1.2.1.3, 1.1.1.70
   H2O + NAD + Protocatechuatealdehyde ⇌ 2 H+ + NADH + Homoprotocatechuate  (cytosol)
   Genes: NC_022997_1_1481139_1479727 or NC_022997_1_2173845_2172439 or NC_022997_1_2432371_2430950 or NC_022997_1_2652127_2653641

12. 3,4-Dihydroxyphenylacetaldehyde:NADP+ oxidoreductase, EC 1.2.1.5
   H2O + NADP + Protocatechuatealdehyde ⇌ 2 H+ + NADPH + Homoprotocatechuate  (cytosol)
   Genes: NC_022997_1_1481187_1479733 or NC_022997_1_2173854_2172439 or NC_022997_1_2432371_2430950 or NC_022997_1_2652127_2653641

13. 4-Hydroxyphenylethanol:NAD+ oxidoreductase, EC 1.1.1.1
   NAD + Tyrosol ⇌ H+ + NADH + 4-Hydroxyphenylacetaldehyde  (cytosol)

14. 4-Hydroxyphenylacetaldehyde:NAD+ oxidoreductase, EC 1.2.1.5
   H2O + NAD + 4-Hydroxyphenylacetaldehyde ⇌ 2 H+ + NADH + 4-Hydroxyphenylacetate  (cytosol)
   Genes: NC_022997_1_1481139_1479727 or NC_022997_1_2173845_2172439 or NC_022997_1_2432371_2430950

15. 4-Hydroxyphenylacetaldehyde:NADP+ oxidoreductase, EC 1.2.1.5
   H2O + NADP + 4-Hydroxyphenylacetaldehyde ⇌ 2 H+ + NADPH + 4-Hydroxyphenylacetate  (cytosol)
   Genes: NC_022997_1_1481187_1479733 or NC_022997_1_2173854_2172439 or NC_022997_1_2432371_2430950 or NC_022997_1_2652127_2653641

16. rxn03282, EC 1.1.1.1
   NAD + 5beta-Cholestane-3alpha,7alpha,26-triol ⇌ H+ + NADH + 3alpha,7alpha-Dihydroxy-5beta-cholestan-26-al  (cytosol)

17. 3,4-Dihydroxyphenylethyleneglycol:NAD+ oxidoreductase, EC 1.1.1.1
   NAD + 3,4-Dihydroxyphenylethyleneglycol ⇌ H+ + NADH + 3,4-Dihydroxymandelaldehyde  (cytosol)

18. 3,4-Dihydroxymandelaldehyde:NAD+ oxidoreductase, EC 1.2.1.3, 1.1.1.70
   H2O + NAD + 3,4-Dihydroxymandelaldehyde ⇌ 2 H+ + NADH + Dihydroxymandelic acid  (cytosol)
   Genes: NC_022997_1_1481145_1479736 or NC_022997_1_2173845_2172439 or NC_022997_1_2432371_2430950 or NC_022997_1_2652127_2653641

19. 3,4-Dihydroxymandelaldehyde:NADP+ oxidoreductase, EC 1.2.1.5
   H2O + NADP + 3,4-Dihydroxymandelaldehyde ⇌ 2 H+ + NADPH + Dihydroxymandelic acid  (cytosol)
   Genes: NC_022997_1_1481187_1479733 or NC_022997_1_2173854_2172439 or NC_022997_1_2432371_2430950 or NC_022997_1_2652127_2653641

20. 3-Methoxy-4-hydroxyphenylacetaldehyde:NAD+ oxidoreductase, EC 1.2.1.5
   H2O + NAD + 3-Methoxy-4-hydroxyphenylacetaldehyde ⇌ 2 H+ + NADH + Homovanillate  (cytosol)
   Genes: NC_022997_1_1481187_1479733 or NC_022997_1_2173854_2172439 or NC_022997_1_2432371_2430950 or NC_022997_1_2652127_2653641

21. 3-Methoxy-4-hydroxyphenylacetaldehyde:NADP+ oxidoreductase, EC 1.2.1.5
   H2O + NADP + 3-Methoxy-4-hydroxyphenylacetaldehyde ⇌ 2 H+ + NADPH + Homovanillate  (cytosol)
   Genes: NC_022997_1_1481187_1479733 or NC_022997_1_2173854_2172439 or NC_022997_1_2432371_2430950 or NC_022997_1_2652127_2653641

22. 3-Methoxy-4-hydroxyphenylglycolaldehyde:NAD+ oxidoreductase, EC 1.2.1.3, 1.1.1.70
   H2O + NAD + 3-Methoxy-4-hydroxyphenylglycolaldehyde ⇌ 2 H+ + NADH + Vanillylmandelic acid  (cytosol)
   Genes: NC_022997_1_1481145_1479736 or NC_022997_1_2173845_2172439 or NC_022997_1_2432371_2430950 or NC_022997_1_2652127_2653641

23. 3-Methoxy-4-hydroxyphenylglycolaldehyde:NADP+ oxidoreductase, EC 1.2.1.5
   H2O + NADP + 3-Methoxy-4-hydroxyphenylglycolaldehyde ⇌ 2 H+ + NADPH + Vanillylmandelic acid  (cytosol)
   Genes: NC_022997_1_1481187_1479733 or NC_022997_1_2173854_2172439 or NC_022997_1_2432371_2430950 or NC_022997_1_2652127_2653641

24. 3-Methylimidazole acetaldehyde:NAD+ oxidoreductase, EC 1.2.1.5
   H2O + NAD + Methylimidazoleacetaldehyde ⇌ 2 H+ + NADH + Methylimidazoleacetate  (cytosol)
   Genes: NC_022997_1_1481187_1479733 or NC_022997_1_2173854_2172439 or NC_022997_1_2432371_2430950 or NC_022997_1_2652127_2653641

25. 3-Methylbutanol:NAD(P) oxidoreductase, EC 1.1.1.1
   NAD + Isoamyl alcohol ⇌ H+ + NADH + 3-Methylbutanal  (cytosol)

26. 1-hydroxymethylnaphthalene:NAD+ oxidoreductase, EC 1.1.1.1
   NAD + 1-Naphthalenemethanol ⇌ H+ + NADH + 1-Naphthaldehyde  (cytosol)

27. (2-naphthyl)methanol:NAD+ oxidoreductase, EC 1.1.1.1
   NAD + (2-Naphthyl)methanol ⇌ H+ + NADH + 2-Naphthaldehyde  (cytosol)

28. Chloral:NAD(P)+ oxidoreductase, EC 1.2.1.5
   NAD + Chloral hydrate → 2 H+ + NADH + Trichloroacetate  (cytosol)
   Genes: NC_022997_1_1481187_1479733 or NC_022997_1_2173854_2172439 or NC_022997_1_2432371_2430950 or NC_022997_1_2652127_2653641

29. Trichloroethanol:NAD+ oxidoreductase, EC 1.1.1.1
   H+ + NADH + Chloral hydrate → H2O + NAD + Trichloroethanol  (cytosol)

30. aldehyde dehydrogenase [NAD(P)+], EC 1.2.1.5
   H2O + NAD + Butanal → 2 H+ + NADH + Butyrate  (cytosol)
   Genes: NC_022997_1_1481187_1479733 or NC_022997_1_2173854_2172439 or NC_022997_1_2432371_2430950 or NC_022997_1_2652127_2653641

31. aldehyde dehydrogenase (indole-3-acetaldehyde, NADP), mitochondrial, EC 1.2.1.5
   H2O + NADP + Indoleacetaldehyde ⇌ 2 H+ + NADPH + Indoleacetate  (cytosol)
   Genes: NC_022997_1_1481187_1479733 or NC_022997_1_2173854_2172439 or NC_022997_1_2432371_2430950 or NC_022997_1_2652127_2653641

32. aldehyde dehydrogenase [NAD(P)+], EC 1.2.1.5
   H2O + NAD + Decanal ⇌ 2 H+ + NADH + Decanoate  (cytosol)
   Genes: NC_022997_1_1481187_1479733 or NC_022997_1_2173854_2172439 or NC_022997_1_2432371_2430950 or NC_022997_1_2652127_2653641

33. aldehyde dehydrogenase [NAD(P)+], EC 1.2.1.5
   H2O + NAD + Dodecanal ⇌ 2 H+ + NADH + ddca  (cytosol)
   Genes: NC_022997_1_1481187_1479733 or NC_022997_1_2173854_2172439 or NC_022997_1_2432371_2430950 or NC_022997_1_2652127_2653641

34. aldehyde dehydrogenase [NAD(P)+], EC 1.2.1.5
   H2O + NAD + tetradecanal ⇌ 2 H+ + NADH + Myristic acid  (cytosol)
   Genes: NC_022997_1_1481187_1479733 or NC_022997_1_2173854_2172439 or NC_022997_1_2432371_2430950 or NC_022997_1_2652127_2653641

35. aldehyde dehydrogenase [NAD(P)+], EC 1.2.1.5
   H2O + NAD + pentanal ⇌ 2 H+ + NADH + Valerate  (cytosol)
   Genes: NC_022997_1_1481187_1479733 or NC_022997_1_2173854_2172439 or NC_022997_1_2432371_2430950 or NC_022997_1_2652127_2653641

36. aldehyde dehydrogenase [NAD(P)+], EC 1.2.1.5
   H2O + NAD + hexanal ⇌ 2 H+ + NADH + Hexanoate  (cytosol)
   Genes: NC_022997_1_1481187_1479733 or NC_022997_1_2173854_2172439 or NC_022997_1_2432371_2430950 or NC_022997_1_2652127_2653641

37. aldehyde dehydrogenase [NAD(P)+], EC 1.2.1.5
   H2O + NAD + Heptanal ⇌ 2 H+ + NADH + HPA  (cytosol)
   Genes: NC_022997_1_1481187_1479733 or NC_022997_1_2173854_2172439 or NC_022997_1_2432371_2430950 or NC_022997_1_2652127_2653641

38. aldehyde dehydrogenase [NAD(P)+], EC 1.2.1.5
   H2O + NAD + nonanal ⇌ 2 H+ + NADH + Nonanoate  (cytosol)
   Genes: NC_022997_1_1481187_1479733 or NC_022997_1_2173854_2172439 or NC_022997_1_2432371_2430950 or NC_022997_1_2652127_2653641

39. alcophosphamide:NAD+ oxidoreductase, EC 1.1.1.1
   H+ + NADH + Aldophosphamide ⇌ NAD + Alcophosphamide  (cytosol)

40. carboxyphosphamide:NAD+ oxidoreductase, EC 1.2.1.5
   H2O + NAD + Aldophosphamide ⇌ 2 H+ + NADH + Carboxyphosphamide  (cytosol)
   Genes: NC_022997_1_1481187_1479733 or NC_022997_1_2173854_2172439 or NC_022997_1_2432371_2430950 or NC_022997_1_2652127_2653641

41. carboxyphosphamide:NADP+ oxidoreductase, EC 1.2.1.5
   H2O + NADP + Aldophosphamide ⇌ 2 H+ + NADPH + Carboxyphosphamide  (cytosol)
   Genes: NC_022997_1_1481187_1479733 or NC_022997_1_2173854_2172439 or NC_022997_1_2432371_2430950 or NC_022997_1_2652127_2653641

42. 2-phenyl-1,3-propanediol monocarbamate:NAD+ oxidoreductase, EC 1.1.1.1
   NAD + 2-Phenyl-1,3-propanediol monocarbamate ⇌ H+ + NADH + 3-Carbamoyl-2-phenylpropionaldehyde  (cytosol)

43. 3-carbamoyl-2-phenylpropionaldehyde:NAD+ oxidoreductase, EC 1.2.1.5
   H2O + NAD + 3-Carbamoyl-2-phenylpropionaldehyde ⇌ 2 H+ + NADH + 3-Carbamoyl-2-phenylpropionic acid  (cytosol)
   Genes: NC_022997_1_1481187_1479733 or NC_022997_1_2173854_2172439 or NC_022997_1_2432371_2430950 or NC_022997_1_2652127_2653641

44. 4-hydroxy-5-phenyltetrahydro-1,3-oxazin-2-one:NAD+ oxidoreductase, EC 1.1.1.1
   NAD + 4-Hydroxy-5-phenyltetrahydro-1,3-oxazin-2-one ⇌ H+ + NADH + 5-Phenyl-1,3-oxazinane-2,4-dione  (cytosol)

45. trans-3-Chloro-2-propene-1-ol:NAD+ oxidoreductase, EC 1.1.1.1
   NAD + trans-3-Chloro-2-propene-1-ol ⇌ H+ + NADH + 3-Chloroallyl aldehyde  (cytosol)

46. cis-3-Chloro-2-propene-1-ol:NAD+ oxidoreductase, EC 1.1.1.1
   NAD + cis-3-Chloro-2-propene-1-ol ⇌ H+ + NADH + cis-3-Chloroallyl aldehyde  (cytosol)

Genes: NC_022997_1_1481145_1479736, NC_022997_1_2173845_2172439, NC_022997_1_2432371_2430950, NC_022997_1_2652127_2653641, NC_022997_1_1481154_1479730, NC_022997_1_2173854_2172439, NC_022997_1_2652121_2653641, NC_022997_1_3631641_3630841, NC_022997_1_1481145_1479727, NC_022997_1_1481187_1479733, NC_022997_1_1481139_1479727